A KEGG organism pathway
Organism: Staphylococcus aureus subsp. aureus USA300_FPR3757 (CA-MRSA) (Prokaryotes > Bacteria > Bacilli > Staphylococcus)
The steps and any description are KEGG's general ones. This genome's genes are matched to them by orthology.

Reactions
Glutaryl-CoA => Crotonoyl-CoA. Glutaryl-CoA + Electron-transferring flavoprotein <=> Crotonoyl-CoA + Reduced electron-transferring flavoprotein + CO2 (R02488, EC 1.3.8.6). Catalysed by glutaryl-CoA dehydrogenase: fadD (SAUSA300_0227).
Acetoacetyl-CoA => Acetyl-CoA. 2 Acetyl-CoA <=> CoA + Acetoacetyl-CoA (R00238, EC 2.3.1.9). Catalysed by acetyl-CoA C-acetyltransferase: vraB (SAUSA300_0560), SAUSA300_0355.
[Dihydrolipoyllysine-residue succinyltransferase] S-glutaryldihydrolipoyllysine => Glutaryl-CoA. Glutaryl-CoA + Enzyme N6-(dihydrolipoyl)lysine <=> CoA + [Dihydrolipoyllysine-residue succinyltransferase] S-glutaryldihydrolipoyllysine (R02571, EC 2.3.1.61). Catalysed by 2-oxoglutarate dehydrogenase E2 component (dihydrolipoamide succinyltransferase): sucB (SAUSA300_1305).
Enzyme N6-(dihydrolipoyl)lysine => Enzyme N6-(lipoyl)lysine. Enzyme N6-(dihydrolipoyl)lysine + NAD+ <=> Enzyme N6-(lipoyl)lysine + NADH + H+ (R07618, EC 1.8.1.4). Catalysed by dihydrolipoyl dehydrogenase: lpdA (SAUSA300_1467), lpdA (SAUSA300_0996).
D-Lysine <=> 6-Amino-2-oxohexanoate. D-Lysine + 2-Oxo acid <=> 6-Amino-2-oxohexanoate + D-Amino acid (R02851, EC 2.6.1.21). Catalysed by D-alanine transaminase: dat (SAUSA300_1696).
4-Trimethylammoniobutanal => 4-Trimethylammoniobutanoate. 4-Trimethylammoniobutanal + NAD+ + H2O <=> 4-Trimethylammoniobutanoate + NADH + H+ (R03283, EC 1.2.1.3). Catalysed by aldehyde dehydrogenase (NAD+): SAUSA300_2076, SAUSA300_0170.

This pathway is Lysine degradation - Staphylococcus aureus subsp. aureus USA300_FPR3757 (CA-MRSA).
KEGG pathway saa00310
Class: Metabolism > Amino acid metabolism
